Path2Models BMID000000142148: Fatty acid elongation
Organism: Shewanella putrefaciens (strain 200)
20 reactions and 9 genes.
The model assigns no subsystems; reactions are grouped by the KEGG pathway of their KEGG reaction, so a group may be only a fragment of its pathway. Arrows are two-way because the pipeline did not curate directions.

1. butanoyl-CoA:acetyl-CoA C-butanoyltransferase (MNXR343_i), EC 2.3.1.155, 2.3.1.16, 2.3.1.9
   CoA + 3-oxohexanoyl-CoA <-> acetyl-CoA(4-) + butanoyl-CoA  (intracellular)
   Genes: Sput200_1412

2. (S)-hydroxyhexanoyl-CoA:NAD+ oxidoreductase (MNXR2901_i), EC 1.1.1.211, 1.1.1.35
   H(+) + NADH(2-) + 3-oxohexanoyl-CoA <-> (S)-3-hydroxyhexanoyl-CoA + NAD(+)  (intracellular)
   Genes: Sput200_0013 or Sput200_2483

3. (S)-Hydroxyhexanoyl-CoA hydro-lyase (MNXR1866_i), EC 4.2.1.-, 4.2.1.17, 4.2.1.74
   H2O + trans-hex-2-enoyl-CoA <-> (S)-3-hydroxyhexanoyl-CoA  (intracellular)
   Genes: Sput200_0013 or Sput200_2483

4. (S)-hydroxyoctanoyl-CoA:NAD+ oxidoreductase (MNXR2902_i), EC 1.1.1.211, 1.1.1.35
   H(+) + NADH(2-) + 3-oxooctanoyl-CoA <-> (S)-3-hydroxyoctanoyl-CoA + NAD(+)  (intracellular)
   Genes: Sput200_0013 or Sput200_2483

5. (S)-Hydroxyoctanoyl-CoA hydro-lyase (MNXR1867_i), EC 4.2.1.17, 4.2.1.74
   H2O + trans-oct-2-enoyl-CoA <-> (S)-3-hydroxyoctanoyl-CoA  (intracellular)
   Genes: Sput200_0013 or Sput200_2483

6. (S)-hydroxydecanoyl-CoA:NAD+ oxidoreductase (MNXR2903_i), EC 1.1.1.211, 1.1.1.35
   H(+) + NADH(2-) + 3-oxodecanoyl-CoA <-> (S)-3-hydroxydecanoyl-CoA + NAD(+)  (intracellular)
   Genes: Sput200_0013 or Sput200_2483

7. (S)-Hydroxydecanoyl-CoA hydro-lyase (MNXR1868_i), EC 4.2.1.17, 4.2.1.74
   H2O + trans-dec-2-enoyl-CoA <-> (S)-3-hydroxydecanoyl-CoA  (intracellular)
   Genes: Sput200_0013 or Sput200_2483

8. (S)-3-hydroxydodecanoyl-CoA:NAD+ oxidoreductase (MNXR2904_i), EC 1.1.1.211, 1.1.1.35
   H(+) + NADH(2-) + 3-oxolauroyl-CoA <-> (S)-3-hydroxylauroyl-CoA + NAD(+)  (intracellular)
   Genes: Sput200_0013 or Sput200_2483

9. (S)-3-Hydroxydodecanoyl-CoA hydro-lyase (MNXR1869_i), EC 4.2.1.17, 4.2.1.74
   H2O + trans-dodec-2-enoyl-CoA(4-) <-> (S)-3-hydroxylauroyl-CoA  (intracellular)
   Genes: Sput200_0013 or Sput200_2483

10. (S)-3-Hydroxytetradecanoyl-CoA:NAD+ oxidoreductase (MNXR2905_i), EC 1.1.1.211, 1.1.1.35
   H(+) + NADH(2-) + 3-oxotetradecanoyl-CoA <-> (S)-3-hydroxytetradecanoyl-CoA + NAD(+)  (intracellular)
   Genes: Sput200_0013 or Sput200_2483

11. (S)-3-Hydroxytetradecanoyl-CoA hydro-lyase (MNXR1870_i), EC 4.2.1.17, 4.2.1.74
   H2O + trans-tetradec-2-enoyl-CoA <-> (S)-3-hydroxytetradecanoyl-CoA  (intracellular)
   Genes: Sput200_0013 or Sput200_2483

12. (S)-3-Hydroxyhexadecanoyl-CoA:NAD+ oxidoreductase (MNXR2906_i), EC 1.1.1.211, 1.1.1.35
   H(+) + NADH(2-) + 3-oxopalmitoyl-CoA(4-) <-> NAD(+) + (S)-3-hydroxypalmitoyl-CoA  (intracellular)
   Genes: Sput200_0013 or Sput200_2483

13. (S)-3-Hydroxyhexadecanoyl-CoA hydro-lyase (MNXR1871_i), EC 4.2.1.17, 4.2.1.74
   H2O + (E)-hexadec-2-enoyl-CoA <-> (S)-3-hydroxypalmitoyl-CoA  (intracellular)
   Genes: Sput200_0013 or Sput200_2483

14. hexadecanoyl-CoA:NADP+ trans-2-oxidoreductase (MNXR14765_i), EC 1.3.1.38, 1.3.1.8
   H(+) + (E)-hexadec-2-enoyl-CoA + NADPH <-> NADP(+) + palmitoyl-CoA  (intracellular)
   Genes: Sput200_2203

15. trans-Tetradec-2-enoyl-CoA reductase (MNXR15513_i), EC 1.3.1.38, 1.3.1.8
   H(+) + NADPH + trans-tetradec-2-enoyl-CoA <-> myristoyl-CoA(4-) + NADP(+)  (intracellular)
   Genes: Sput200_2203

16. trans-Dodec-2-enoyl-CoA reductase (MNXR15466_i), EC 1.3.1.38, 1.3.1.8
   H(+) + NADPH + trans-dodec-2-enoyl-CoA(4-) <-> lauroyl-CoA(4-) + NADP(+)  (intracellular)
   Genes: Sput200_2203

17. trans-Dec-2-enoyl-CoA reductase (MNXR15771_i), EC 1.3.1.38, 1.3.1.8
   H(+) + trans-dec-2-enoyl-CoA + NADPH <-> decanoyl-CoA + NADP(+)  (intracellular)
   Genes: Sput200_2203

18. trans-Oct-2-enoyl-CoA reductase (MNXR11079_i), EC 1.3.1.38, 1.3.1.8
   H(+) + NADPH + trans-oct-2-enoyl-CoA <-> octanoyl-CoA(4-) + NADP(+)  (intracellular)
   Genes: Sput200_2203

19. trans-Hex-2-enoyl-CoA reductase (MNXR11078_i), EC 1.3.1.38, 1.3.1.8
   H(+) + NADPH + trans-hex-2-enoyl-CoA <-> NADP(+) + hexanoyl-CoA  (intracellular)
   Genes: Sput200_2203

20. Palmitoyl-CoA hydrolase (MNXR1988_i), EC 3.1.2.2, 3.1.2.22
   H2O + palmitoyl-CoA <-> H(+) + palmitate + CoA  (intracellular)
   Genes: Sput200_1754 or Sput200_2419 or Sput200_0969 or Sput200_1796 or Sput200_4201

Genes: Sput200_1412, Sput200_0013, Sput200_2483, Sput200_1754, Sput200_2419, Sput200_0969, Sput200_1796, Sput200_4201, Sput200_2203